One subsystem of ModelinRefCondition_mercppyr_c (bgoli/cbmpy-dev), a genome-scale metabolic model of an organism or community that the file does not name: 3 reactions.
The model file names no subsystems; reactions are grouped by the subsystem or pathway that their identifiers have in BiGG, VMH, KEGG or MetaCyc, so a group may be only a fragment of its pathway.

1. 2C-methyl-D-erythritol 2,4 cyclodiphosphate dehydratase
   Nicotinamide adenine dinucleotide phosphate - reduced + 2-C-methyl-D-erythritol 2,4-cyclodiphosphate → H2O + Nicotinamide adenine dinucleotide phosphate + 1-hydroxy-2-methyl-2-(E)-butenyl 4-diphosphate  (cytosol)

2. 1-hydroxy-2-methyl-2-(E)-butenyl 4-diphosphate reductase (ipdp), EC 1.17.1.2
   H+ + Nicotinamide adenine dinucleotide phosphate - reduced + 1-hydroxy-2-methyl-2-(E)-butenyl 4-diphosphate → H2O + Nicotinamide adenine dinucleotide phosphate + Isopentenyl diphosphate  (cytosol)

3. 1-hydroxy-2-methyl-2-(E)-butenyl 4-diphosphate reductase (dmpp), EC 1.17.1.2
   H+ + Nicotinamide adenine dinucleotide phosphate - reduced + 1-hydroxy-2-methyl-2-(E)-butenyl 4-diphosphate → H2O + Nicotinamide adenine dinucleotide phosphate + Dimethylallyl diphosphate  (cytosol)

Subsystem: Terpenoid backbone biosynthesis